One subsystem of Path2Models BMID000000142830, a genome-scale metabolic model of Rickettsia prowazekii str. Breinl: 5 reactions and 3 genes.
The model assigns no subsystems; reactions are grouped by the KEGG pathway of their KEGG reaction, so a group may be only a fragment of its pathway. Arrows are two-way because the pipeline did not curate directions.

- H(+) + L-glutamine zwitterion + ADP + phosphate <-> NH4(+) + ATP + L-glutamate in the intracellular. L-Glutamate:ammonia ligase (ADP-forming) (EC 6.3.1.2), encoded by H375_1160.
- H2O + NAD(+) + L-glutamate <-> H(+) + NADH(2-) + NH4(+) + 2-oxoglutarate in the intracellular. L-glutamate:NAD+ oxidoreductase (deaminating) (EC 1.4.1.2, 1.4.1.3, 1.4.1.4), encoded by H375_7650 or H375_5400.
- H(+) + NADH(2-) + 2-oxoglutarate + L-glutamine zwitterion <-> NAD(+) + 2 L-glutamate in the intracellular. L-glutamate:NAD+ oxidoreductase (transaminating) (EC 1.4.1.14), encoded by H375_5400 or H375_7650.
- H(+) + 2-oxoglutarate + L-glutamine zwitterion + NADPH <-> NADP(+) + 2 L-glutamate in the intracellular. L-Glutamate:NADP+ oxidoreductase (transaminating) (EC 1.4.1.13), encoded by H375_5400 or H375_7650.
- H2O + NADP(+) + L-glutamate <-> H(+) + NH4(+) + 2-oxoglutarate + NADPH in the intracellular. L-Glutamate:NADP+ oxidoreductase (deaminating) (EC 1.4.1.13, 1.4.1.2, 1.4.1.3, 1.4.1.4), encoded by H375_5400 or H375_7650.

Genes: H375_7650, H375_5400, H375_1160

Subsystem: Nitrogen metabolism